model (mjenior/Klebsiella_2021): Alternate Carbon Metabolism
Organism: Klebsiella pneumoniae subsp. pneumoniae MGH 78578
13 reactions and 13 genes.
The model file names no subsystems; reactions are grouped by the subsystem or pathway that their identifiers have in BiGG, VMH, KEGG or MetaCyc, so a group may be only a fragment of its pathway.

1. Arabinose-5-phosphate isomerase, EC 5.3.1.13
   D-Ribulose 5-phosphate → D-Arabinose 5-phosphate  (cytosol)
   Genes: gutQ [KPN_03043] or yrbH [KPN_03607]

2. Galactokinase, EC 2.7.1.6
   ATP C10H12N5O13P3 + D-Galactose ⇌ ADP C10H12N5O10P2 + Alpha-D-Galactose 1-phosphate + H+  (cytosol)
   Genes: galK [KPN_00771]

3. UDPglucose--hexose-1-phosphate uridylyltransferase, EC 2.7.7.12
   Alpha-D-Galactose 1-phosphate + UDPglucose ⇌ D-Glucose 1-phosphate + UDPgalactose  (cytosol)
   Genes: galT [KPN_00772]

4. Phosphoglucomutase, EC 5.4.2.2, 5.4.2.8, 5.4.2.5
   D-Glucose 1-phosphate ⇌ D-Glucose 6-phosphate  (cytosol)
   Genes: yqaB [KPN_03021] or pgm [KPN_00711]

5. UDPglucose 4-epimerase, EC 5.1.3.2
   UDPglucose ⇌ UDPgalactose  (cytosol)
   Genes: galE [KPN_00773]

6. Glycerol-3-phosphate dehydrogenase (NADP), EC 1.1.1.94
   Dihydroxyacetone phosphate + H+ + NADPH → Glycerol 3-phosphate + NADP+  (cytosol)
   Genes: gpsA [KPN_03952]

7. Glycerol kinase, EC 2.7.1.30
   ATP C10H12N5O13P3 + Glycerol → ADP C10H12N5O10P2 + Glycerol 3-phosphate + H+  (cytosol)
   Genes: glpK [KPN_04011]

8. Fructose-1-phosphate kinase, EC 2.7.1.56
   ATP C10H12N5O13P3 + D-Fructose 1-phosphate → ADP C10H12N5O10P2 + D-Fructose 1,6-bisphosphate + H+  (cytosol)
   Genes: fruK [KPN_02599]

9. Mannose-6-phosphate isomerase, EC 5.3.1.8
   D-Fructose 6-phosphate → D-Mannose 6-phosphate  (cytosol)
   Genes: manA [KPN_01515]

10. Phosphomannomutase, EC 5.4.2.8
   D-Mannose 6-phosphate → D-Mannose 1-phosphate  (cytosol)

11. Phosphopentomutase, EC 5.4.2.7, 5.4.2.2
   Alpha-D-Ribose 1-phosphate ⇌ Alpha-D-Ribose 5-phosphate  (cytosol)
   Genes: deoB [KPN_04839]

12. Phosphopentomutase 2 (deoxyribose), EC 5.4.2.7
   2-Deoxy-D-ribose 1-phosphate → 2-Deoxy-D-ribose 5-phosphate  (cytosol)
   Genes: deoB [KPN_04839]

13. Deoxyribose-phosphate aldolase, EC 4.1.2.4
   2-Deoxy-D-ribose 5-phosphate → Acetaldehyde + Glyceraldehyde 3-phosphate  (cytosol)
   Genes: deoC [KPN_04837]

Genes: gutQ, yrbH, deoC, galK, gpsA, glpK, fruK, manA, yqaB, pgm, deoB, galT, galE